One subsystem of AGORA2 Klebsiella pneumoniae G5 2, a genome-scale metabolic model of Klebsiella pneumoniae G5 2, version 2.01: 7 reactions and 13 genes.
Reactions are grouped by the subsystem they have in other AGORA2 strains.

1. Acetyl-CoA:cortisol O-acetyltransferase
   Acetyl-CoA + cortisol <-> CoA + Hydrocortisone acetate  (cytoplasm)
   Genes: WP_002922426.1

2. 5alpha-cholestan-3-one:NADP+ delta7-oxidoreductase
   5alpha-Cholestan-3-one + NADP+ <-> 4-Cholesten-3-one + H+ + NADPH  (cytoplasm)
   Genes: WP_004143751.1

3. 3alpha,7alpha,24-trihydroxy-5beta-cholestanoyl-CoA oxidoreductase (NAD)
   25(S)-trihydroxycoprostanoyl-CoA + NAD+ <-> 3a,7a-Dihydroxy-5b-24-oxocholestanoyl-CoA + H+ + NADH  (cytoplasm)
   Genes: K689_RS0105185 or K689_RS0126150 or K689_RS0118850 or WP_032428273.1 or WP_004891326.1

4. cholesterol ester acylhydrolase
   H2O + cholesterol ester <-> R total 2 position + cholesterol + H+  (cytoplasm)
   Genes: WP_044784710.1 or K689_RS0123500

5. 11-Deoxycorticosterone ketol-isomerase
   11-deoxycorticosterone <-> 20-Hydroxy-3-oxopregn-4-en-21-al  (cytoplasm)
   Genes: K689_RS0114960 or WP_002915510.1

6. 20Alpha-Hydroxycholesterol, Hydrogen-Donor:Oxygen Oxidoreductase (17-Alpha-Hydroxylating), EC 1.14.99.9
   20-hydroxycholesterol + H+ + NADPH + O2 -> 17Alpha,20Alpha-Dihydroxycholesterol + H2O + NADP+  (cytoplasm)
   Genes: WP_000209296.1

7. Steryl-Sulfatase, EC 3.1.6.2
   3beta-hydroxyandrost-5-en-17-one 3-sulfate(1-) + H2O -> 3beta-hydroxyandrost-5-en-17-one + H+ + sulfate  (cytoplasm)
   Genes: K689_RS0113500

Genes: WP_002922426.1, WP_004143751.1, K689_RS0105185, K689_RS0126150, K689_RS0118850, WP_032428273.1, WP_004891326.1, WP_044784710.1, K689_RS0123500, K689_RS0114960, WP_002915510.1, WP_000209296.1, K689_RS0113500

Subsystem: Steroid metabolism